S27_minglc_871_04-11-2021 (andreas-wagner-uzh/community-assembly-2022): beta-Alanine metabolism
Organism: an organism or community that the file does not name
4 reactions.
The model file names no subsystems; reactions are grouped by the subsystem or pathway that their identifiers have in BiGG, VMH, KEGG or MetaCyc, so a group may be only a fragment of its pathway.

- NAD + 3hpp <-> NADH + H+ + 3-Oxopropanoate in the cytosol. 3-hydroxypropanoate:NAD+ oxidoreductase, no gene assigned.
- 2-Oxoglutarate + ala-B <-> L-Glutamate + 3-Oxopropanoate in the cytosol. 3-Aminopropanoate:2-oxoglutarate aminotransferase, no gene assigned.
- NADP + CoA + 3-Oxopropanoate -> NADPH + CO2 + Acetyl-CoA + H+ in the cytosol. 3-Oxopropanoate:NADP+ oxidoreductase (decarboxylating,, no gene assigned.
- Acetyl-CoA + Malonate <-> Acetate + Malonyl-CoA in the cytosol. Acetyl-CoA:malonate CoA-transferase, no gene assigned.